# O-Antigen repeat unit biosynthesis - Aggregatibacter actinomycetemcomitans 624
KEGG pathway aact00542
Organism: Aggregatibacter actinomycetemcomitans 624 (Prokaryotes > Bacteria > other Gammaproteobacteria > Aggregatibacter)
Projected from a reference pathway through KEGG orthologs, so not all of it need apply to this organism.
Class: Metabolism > Glycan biosynthesis and metabolism

O-antigen is a repetitive glycan polymer synthesized as the most variable part in the lipopolysaccharide (LPS) biosynthesis (map00541). Structural diversity of O-antigen repeat units results from genetic diversity as summarized here for completely sequenced Escherichia coli genomes, many of which are for pathogenic strains.

Genes:
  ACT75_01470: UDP-phosphate N-acetylglucosaminyl 1-phosphate transferase [K02851; EC 2.7.8.33, 2.7.8.35]
